One subsystem of tarmod (hongzhonglu/AlphaGEM), a genome-scale metabolic model of Saccharomyces cerevisiae S288C: 9 reactions and 15 genes.

1. 2-aminoadipate transaminase, EC 2.6.1.39, 2.6.1.57, 2.6.1.7
   2-oxoadipic acid + L-glutamate <=> 2-oxoglutarate + L-2-aminoadipate  (cytosol)
   Genes: A0A1D8PPA8 or A0A1D8PG20 or A0A1D8PGR0 or A0A1D8PRL8 or A0A1D8PTM0 or A0A1D8PCX5 or A0A1D8PGM8
   Evidence: PMID 10714900, 19342587
   KEGG R01939; MetaNetX MNXR95160

2. L-aminoadipate-semialdehyde dehydrogenase (NADPH), EC 1.2.1.31, 1.2.1.95, 2.7.8.7
   ATP + H+ + L-2-aminoadipate + NADPH => AMP + diphosphate + L-allysine + NADP(+)  (cytosol)
   Genes: A0A1D8PCV7 and Q59N08
   Evidence: PMID 3928261
   MetaNetX MNXR95156

3. saccharopine dehydrogenase (NADP, L-glutamate forming), EC 1.5.1.10
   H+ + L-allysine + L-glutamate + NADPH => H2O + L-saccharopine + NADP(+)  (cytosol)
   Genes: A0A1D8PKJ4
   Evidence: PMID 3123231
   KEGG R02315; MetaNetX MNXR104236

4. saccharopine dehydrogenase (NAD, L-lysine forming), EC 1.5.1.7
   H2O + L-saccharopine + NAD => 2-oxoglutarate + H+ + L-lysine + NADH  (cytosol)
   Genes: P43065
   Evidence: PMID 3928261
   KEGG R00715; MetaNetX MNXR104237

5. 2-methylcitrate dehydratase, EC 4.2.1.36
   homocitrate <=> but-1-ene-1,2,4-tricarboxylic acid + H2O  (mitochondrion)
   Genes: Q5A644
   Evidence: PMID 5908136
   KEGG R03444; MetaNetX MNXR141287
   Note: MetaNetX ID curated (PR #220)

6. homoacontinate hydratase, EC 4.2.1.36
   but-1-ene-1,2,4-tricarboxylic acid + H2O <=> homoisocitrate  (mitochondrion)
   Genes: A0A1D8PT27 or Q5A644
   Evidence: PMID 2507177
   KEGG R04371; MetaNetX MNXR100552

7. homoisocitrate dehydrogenase, EC 1.1.1.87
   homoisocitrate + NAD => 2-oxoadipic acid + carbon dioxide + NADH  (mitochondrion)
   Genes: Q5A9D9
   Evidence: PMID 10714900
   KEGG R01934; MetaNetX MNXR107239
   Note: model.S(606,430) curated (PR #222)

8. Cytochrome c lysine N-methyltransferase 1 (EC 2.1.1.59)
   S-adenosyl-L-methionine + [cytochrome c]-L-lysine <=> H+ + S-adenosyl-L-homocysteine + [cytochrome c]-N6-methyl-L-lysine  (cytosol)
   Genes: A0A1D8PU71
   KEGG R03875; MetaNetX MNXR108494
   Note: added after new annotation (PR #142)

9. citrate hydroxymutase, EC 4.2.1.-
   citrate <=> isocitrate  (mitochondrion)
   Genes: A0A1D8PT27
   KEGG R01324; MetaNetX MNXR95384
   Note: added after new annotation (PR #142)

Genes: A0A1D8PPA8, A0A1D8PG20, A0A1D8PGR0, A0A1D8PRL8, A0A1D8PTM0, A0A1D8PCX5, A0A1D8PGM8, Q5A644, A0A1D8PT27, Q5A9D9, A0A1D8PCV7, Q59N08, P43065, A0A1D8PKJ4, A0A1D8PU71

Subsystem: Lysine metabolism